AGORA2 Streptococcus agalactiae GB00190: Arginine and proline metabolism
Organism: Streptococcus agalactiae GB00190
19 reactions and 25 genes.

reaction | equation | compartment | EC | gene rule | PMID
1-Pyrroline-4-hydroxy-2-carboxylate aminohydrolase (decyclizing) | 1-Pyrroline-4-hydroxy-2-carboxylate + Water + proton <=> 2,5-Dioxopentanoate + Ammonium | cytosol | 3.5.4.22 | SAG0314_RS118500 | -
5-deoxyadenosine nuclosidase | 5-Deoxyadenosine + Water => 5-deoxyribose + Adenine | cytosol | - | - | -
Adenosylmethionine Decarboxylase | S-Adenosyl-L-methionine + proton => S-Adenosylmethioninamine + Carbon dioxide | cytosol | 4.1.1.50 | - | -
L-Arginine:glycine amidinotransferase | 4-Aminobutanoate + L-arginine <=> 4-Guanidinobutanoate + Ornithine | cytosol | - | fsa or SAG0314_RS114445 or SAG0314_RS112500 | -
ornithine transaminase | 2-Oxoglutarate + Ornithine => L-Glutamate 5-semialdehyde + L-glutamate | cytosol | 2.6.1.13 | - | -
Glutamate-5-semialdehyde dehydrogenase, reversible | L-Glutamate 5-phosphate + proton + Nicotinamide adenine dinucleotide phosphate - reduced <=> L-Glutamate 5-semialdehyde + Nicotinamide adenine dinucleotide phosphate + hydrogenphosphate | cytosol | 1.2.1.41 | 1154905.3.1428.peg | -
glutamate 5-kinase | ATP + L-glutamate => ADP + L-Glutamate 5-phosphate | cytosol | 2.7.2.11 | 1154905.3.1427.peg | -
Arginine deiminase | L-arginine + Water => L-citrulline + Ammonium | cytosol | 3.5.3.6 | (WP_000194841.1 or SAG0314_RS115910) or (SAG0314_RS115910 or WP_000194841.1) | -
Carbamate kinase | ATP + Carbon dioxide + Ammonium <=> ADP + Carbamoyl phosphate + 2 proton | cytosol | 2.7.2.2 | SAG0314_RS116095 or arcC or WP_000237848.1 or SAG0314_RS115890 | -
N-acetylornithine carbamoyltransferase | N(2)-acetyl-L-ornithine + Carbamoyl phosphate => N-Acetyl-L-citrulline + hydrogenphosphate | cytosol | 2.1.3.9 | WP_000141870.1 or SAG0314_RS112755 or WP_001203828.1 | -
Creatinine iminohydrolase | creatinine + Water + proton <=> N-Methylhydantoin + Ammonium | cytosol | - | SAG0314_RS118490 | -
L-Erythro-4-Hydroxyglutamate:2-Oxoglutarate Aminotransferase | 2-Oxoglutarate + erythro-4-hydroxy-L-glutamate(1-) => 4-hydroxy-2-oxoglutarate(2-) + L-glutamate | cytosol | 2.6.1.1 | SAG0314_RS115005 or QOR44_RS02875 | -
2-dehydro-3-deoxy-phosphogluconate aldolase | 4-hydroxy-2-oxoglutarate(2-) <=> glyoxylate + Pyruvate | cytosol | 4.1.2.14 | ((SAG0314_RS110290 or SAG0314_RS118725) and (SAG0314_RS110290 or SAG0314_RS118725)) or (SAG0314_RS118725 or SAG0314_RS110290) | -
gamma-glutamyl-gamma aminobutyric acid dehydrogenase | gamma-glutamyl-gamma-butyraldehyde + Water + Nicotinamide adenine dinucleotide phosphate <=> gamma-glutamyl-gamma aminobutyric acid + 2 proton + Nicotinamide adenine dinucleotide phosphate - reduced | cytosol | 1.2.1.- | WP_000542452.1 or SAG0314_RS117080 | -
Gamma-glutamyl-gamma aminobutyric acid dehydrogenase, NAD | gamma-glutamyl-gamma-butyraldehyde + Water + Nicotinamide adenine dinucleotide <=> gamma-glutamyl-gamma aminobutyric acid + 2 proton + Nicotinamide adenine dinucleotide - reduced | cytosol | 1.2.1.- | SAG0314_RS117080 or WP_000542452.1 | -
methylthioadenosine nucleosidase | 5-Methylthioadenosine + Water => 5-Methylthio-D-ribose + Adenine | cytosol | 3.2.2.16 | SAG0314_RS111485 and SAG0314_RS111485 | -
L-ProlineNADP+ 5-oxidoreductase | Nicotinamide adenine dinucleotide phosphate + L-proline <=> 1-Pyrroline-5-carboxylate + 2 proton + Nicotinamide adenine dinucleotide phosphate - reduced | cytosol | 1.5.1.2 | proC or SAG0314_RS114020 | -
L-ProlineNAD+ 5-Oxidoreductase | Nicotinamide adenine dinucleotide + L-proline => 1-Pyrroline-5-carboxylate + 2 proton + Nicotinamide adenine dinucleotide - reduced | cytosol | 1.5.1.2, 1.5.99.8 | proC or SAG0314_RS114020 | -
Succinylarginine dihydrolase | 2 Water + 2 proton + N2-Succinyl-L-arginine => Carbon dioxide + 2 Ammonium + N2-Succinyl-L-ornithine | cytosol | 2.6.1.69 | SAG0314_RS115910 or WP_000194841.1 | -

Genes: SAG0314_RS118500, WP_000141870.1, SAG0314_RS112755, WP_001203828.1, fsa, SAG0314_RS114445, SAG0314_RS112500, WP_000194841.1, SAG0314_RS115910, SAG0314_RS116095, arcC, WP_000237848.1, SAG0314_RS115890, SAG0314_RS118490, SAG0314_RS110290, SAG0314_RS118725, SAG0314_RS115005, QOR44_RS02875, 1154905.3.1428.peg, WP_000542452.1, SAG0314_RS117080, 1154905.3.1427.peg, SAG0314_RS111485, proC, SAG0314_RS114020